# Cardiolipin Biosynthesis CL(18:1(9Z)/20:3(11Z,14Z,17Z)/14:0/18:4(6Z,9Z,12Z,15Z)) (SMP0654132)

Organism: Rattus norvegicus
Category: Metabolite Pathway / Metabolic
Propagated by homology from SMP0215345

## Summary
Cardiolipin (CL) is an important component of the inner mitochondrial membrane where it constitutes about 20% of the total lipid composition. It is essential for the optimal function of numerous enzymes that are involved in mitochondrial energy metabolism (Wikipedia). Cardiolipin biosynthesis occurs mainly in the mitochondria, but there also exists an alternative synthesis route for CDP-diacylglycerol that takes place in the endoplasmic reticulum. This second route may supplement this pathway. All membrane-localized enzymes are coloured dark green in the image. First, dihydroxyacetone phosphate (or glycerone phosphate) from glycolysis is used by the cytosolic enzyme glycerol-3-phosphate dehydrogenase [NAD(+)] to synthesize sn-glycerol 3-phosphate. Second, the mitochondrial outer membrane enzyme glycerol-3-phosphate acyltransferase esterifies an acyl-group to the sn-1 position of sn-glycerol 3-phosphate to form 1-acyl-sn-glycerol 3-phosphate (lysophosphatidic acid or LPA). Third, the enzyme 1-acyl-sn-glycerol-3-phosphate acyltransferase converts LPA into phosphatidic acid (PA or 1,2-diacyl-sn-glycerol 3-phosphate) by esterifying an acyl-group to the sn-2 position of the glycerol backbone. PA is then transferred to the inner mitochondrial membrane to continue cardiolipin synthesis. Fourth, magnesium-dependent phosphatidate cytidylyltransferase catalyzes the conversion of PA into CDP-diacylglycerol. Fifth, CDP-diacylglycerol--glycerol-3-phosphate 3-phosphatidyltransferase synthesizes phosphatidylglycerophosphate (PGP). Sixth, phosphatidylglycerophosphatase and protein-tyrosine phosphatase dephosphorylates PGP to form phosphatidylglycerol (PG). Last, cardiolipin synthase catalyzes the synthesis of cardiolipin by transferring a phosphatidyl group from a second CDP-diacylglycerol to PG. It requires a divalent metal cation cofactor.

## References
PMID 15057822, PMID 22673903, PMID 15489334, PMID 15632090